Escherichia_coli_W3110_SEED_model (yw595/SEED): Pyruvate metabolism II: acetyl-CoA, acetogenesis from pyruvate
Organism: Escherichia coli str. K-12 substr. W3110
3 reactions and 3 genes.

reaction | equation | compartment | EC | gene rule | PMID
2-(alpha-Hydroxyethyl)thiamine diphosphate:lipoamide | Lipoamide + 2-Hydroxyethyl-ThPP ⇌ TPP + S-Acetyldihydrolipoamide | cytosol | 1.2.4.1 | peg.111 | -
acetyl-CoA:enzyme N6-(dihydrolipoyl)lysine S-acetyltransferase | Acetyl-CoA + Dihydrolipoamide ⇌ CoA + S-Acetyldihydrolipoamide | cytosol | 2.3.1.12 | peg.112 | -
Acetyl phosphate phosphohydrolase | H2O + Acetylphosphate → Phosphate + Acetate + 2 H+ | cytosol | 3.6.1.7 | peg.934 | -